Automatically generated model for Zebrafish-Muscle-wt - Zebrafish-Muscle-wt (SimonLammmm/ad-pd-retinoid): Oxidative Phosphorylation
Organism: an organism or community that the file does not name
9 reactions.
The model file names no subsystems; reactions are grouped by the subsystem or pathway that their identifiers have in BiGG, VMH, KEGG or MetaCyc, so a group may be only a fragment of its pathway.

reaction | equation | compartment | EC | gene rule | PMID
TRDR: NADPH:oxidized-thioredoxin oxidoreductase [cytosol] | Nicotinamide adenine dinucleotide phosphate - reduced + proton + Oxidized thioredoxin → Nicotinamide adenine dinucleotide phosphate + Reduced thioredoxin | cytoplasm | 1.8.1.9 | - | -
FADH2ETC: Complex II reaction for respiratory chain [mitochondria] | Ubiquinone + Flavin adenine dinucleotide reduced → Flavin adenine dinucleotide oxidized + Ubiquinol | mitochondrial matrix | 1.5.5.1 | - | -
PPAm: inorganic diphosphatase [mitochondria] | H2O + Diphosphate → 2 Phosphate + H+ | mitochondrial matrix | 3.6.1.1 | - | -
NADH2_u10m: NADH dehydrogenase [mitochondria] | Nicotinamide adenine dinucleotide - reduced [mitochondrial matrix] + 5 H+ [mitochondrial matrix] + Ubiquinone [mitochondrial matrix] → Nicotinamide adenine dinucleotide [mitochondrial matrix] + 4 H+ [mitochondrial intermembrane space] + Ubiquinol [mitochondrial matrix] | several | 1.6.99.3 | - | -
ATPS4m: ATP synthase (four protons for one ATP) [mitochondria] | ADP [mitochondrial matrix] + Phosphate [mitochondrial matrix] + 4 H+ [mitochondrial intermembrane space] → H2O [mitochondrial matrix] + ATP [mitochondrial matrix] + 3 H+ [mitochondrial matrix] | several | 3.6.3.14 | - | -
r0205: sn-Glycerol-3-phosphate:(acceptor) 2-oxidoreductase Glycerophospholipid metabolism [mitochondria] | Glycerol 3-phosphate [cytoplasm] + Ubiquinone [mitochondrial matrix] → Dihydroxyacetone phosphate [cytoplasm] + Ubiquinol [mitochondrial matrix] | several | 1.1.5.3 | - | -
CYOOm2: cytochrome c oxidase, mitochondrial Complex IV [mitochondria] | O2 [mitochondrial matrix] + 8 H+ [mitochondrial matrix] + 4 Ferrocytochrome C [mitochondrial inner membrane] → 2 H2O [mitochondrial matrix] + 4 H+ [mitochondrial intermembrane space] + 4 Ferricytochrome c [mitochondrial inner membrane] | several | 1.9.3.1 | - | -
CYOR_u10m: ubiquinol-6 cytochrome c reductase, Complex III [mitochondria] | 2 H+ [mitochondrial matrix] + 2 Ferricytochrome c [mitochondrial inner membrane] + Ubiquinol [mitochondrial matrix] → 4 H+ [mitochondrial intermembrane space] + 2 Ferrocytochrome C [mitochondrial inner membrane] + Ubiquinone [mitochondrial matrix] | several | 1.10.2.2 | - | -
CYOOm3: cytochrome c oxidase, mitochondrial Complex IV [mitochondria] | O2 [mitochondrial matrix] + 7.92 H+ [mitochondrial matrix] + 4 Ferrocytochrome C [mitochondrial inner membrane] → 1.96 H2O [mitochondrial matrix] + 4 H+ [mitochondrial intermembrane space] + 4 Ferricytochrome c [mitochondrial inner membrane] + 0.02 Superoxide anion [mitochondrial matrix] | several | 1.10.2.2 | - | -